AGORA2 Shigella dysenteriae 1617: Others
Organism: Shigella dysenteriae 1617
4 reactions and 4 genes.

1. Carnityl-CoA dehydratse (CRNCDH), EC 4.2.1.149
   L-Carnitinyl-CoA <-> crotonobetainyl-CoA + Water  (cytosol)
   Genes: SD1617_RS18050

2. 2,3-dihydroxybenzoate adenylate synthase (DHBS), EC 2.7.7.58
   2,3-Dihydroxybenzoate + ATP + proton -> (2,3-Dihydroxybenzoyl)adenylate + Diphosphate  (cytosol)
   Genes: SD1617_RS11740

3. NADPH protein-disulfide oxidoreductase (PRODTHLOX)
   Nicotinamide adenine dinucleotide phosphate + Protein dithiol <-> proton + Nicotinamide adenine dinucleotide phosphate - reduced + Protein disulfide  (cytosol)
   Genes: SD1617_RS19710

4. Peptide-methionine thioredoxin-disulfide S-oxidoreductase (TRDOXOX)
   Water + Peptide-L-methionine + Oxidized thioredoxin <-> Peptide-L-methionine (R)-S-oxide + Reduced thioredoxin  (cytosol)
   Genes: SD1617_RS25495

Genes: SD1617_RS18050, SD1617_RS11740, SD1617_RS19710, SD1617_RS25495